One subsystem of KBase model GCF_001620305.1, a genome-scale metabolic model of Rhodococcoides fascians D188: 14 reactions and 13 genes.
The model file names no subsystems; reactions are grouped by the subsystem or pathway that their identifiers have in BiGG, VMH, KEGG or MetaCyc, so a group may be only a fragment of its pathway.

- Acetyl-CoA + L-Homoserine → CoA + O-Acetyl-L-homoserine in the cytosol. Acetyl-CoA:L-homoserine O-acetyltransferase (EC 2.3.1.31), encoded by A3L23_RS00755. KEGG R01776.
- H2S2O3 + O-Acetyl-L-homoserine + trdrd → Acetate + H+ + Sulfite + Homocysteine + trdox in the cytosol. O-acetyl-L-homoserine acetate-lyase (L-homocysteine forming), encoded by A3L23_RS15220 and A3L23_RS00750 and A3L23_RS12880. KEGG R02026.
- Homocysteine + 5-Methyltetrahydropteroyltri-L-glutamate ⇌ L-Methionine + Tetrahydropteroyltri-L-glutamate in the cytosol. 5-Methyltetrahydropteroyltri-L-glutamate:L-homocysteine S-methyltransferase (EC 2.1.1.14), encoded by A3L23_RS03675. KEGG R04405.
- H2O + ATP + L-Methionine → Phosphate + PPi + S-Adenosyl-L-methionine + H+ in the cytosol. ATP:L-methionine S-adenosyltransferase (EC 2.5.1.6), encoded by A3L23_RS21555. KEGG R00177.
- S-Adenosyl-L-methionine + H+ → CO2 + S-Adenosylmethioninamine in the cytosol. S-adenosyl-L-methionine carboxy-lyase [(5-deoxy-5-adenosyl)(3-aminopropyl)methylsulfonium-forming] (EC 4.1.1.50), no gene assigned. KEGG R00178.
- Putrescine + S-Adenosylmethioninamine → H+ + 5-Methylthioadenosine + Spermidine in the cytosol. S-Adenosylmethioninamine:putrescine 3-aminopropyltransferase (EC 2.5.1.16), encoded by A3L23_RS08070. KEGG R01920.
- Phosphate + 5-Methylthioadenosine ⇌ Adenine + methylthioribose-1-phosphate in the cytosol. S-methyl-5'-thioadenosine:phosphate S-methyl-5-thio-alpha-D-ribosyl-transferase (EC 2.4.2.28), encoded by A3L23_RS06705. KEGG R01402.
- H2O + L-Methionine + trdox ⇌ L-Methionine S-oxide + trdrd in the cytosol. L-methionine:oxidized-thioredoxin S-oxidoreductase (EC 1.8.4.13, 1.8.4.14), encoded by A3L23_RS09920. KEGG R02025.
- Homocysteine + 5-Methyltetrahydrofolate ⇌ L-Methionine + Tetrahydrofolate in the cytosol. 5-Methyltetrahydrofolate:L-homocysteine S-methyltransferase (EC 2.1.1.13), encoded by A3L23_RS21075. KEGG R00946.
- H2O + S-Adenosyl-homocysteine ⇌ Homocysteine + Adenosine in the cytosol. S-Adenosyl-L-homocysteine hydrolase (EC 3.3.1.1), encoded by A3L23_RS00185. KEGG R00192.
- H2S + O-Acetyl-L-homoserine → Acetate + Homocysteine in the cytosol. O-acetyl-L-homoserine:hydrogen sulfide S-(3-amino-3-carboxypropyl)transferase (EC 2.5.1.49, 4.2.99.10), encoded by A3L23_RS15220 and A3L23_RS00750 and A3L23_RS12880. KEGG R01287.
- H2S + O-Acetyl-L-serine → Acetate + L-Cysteine in the cytosol. O3-acetyl-L-serine:hydrogen-sulfide 2-amino-2-carboxyethyltransferase (EC 2.5.1.47, 2.5.1.65), encoded by A3L23_RS14020. KEGG R00897.
- H2O + L-Cysteine → NH3 + Pyruvate + H+ + H2S in the cytosol. L-Cysteine hydrogen-sulfide-lyase (deaminating; pyruvate-forming) (EC 4.1.99.1, 4.4.1.1, 4.4.1.28), encoded by A3L23_RS01555. KEGG R00782.
- H2S + O-Succinyl-L-homoserine → Succinate + Homocysteine in the cytosol. O4-succinyl-L-homoserine:hydrogen sulfide S-(3-amino-3-carboxypropyl)transferase (EC 2.5.1.-, 2.5.1.48), encoded by A3L23_RS15220 and A3L23_RS00750 and A3L23_RS12880. KEGG R01288.

Subsystem: Cysteine and methionine metabolism